Cardiolipin Biosynthesis CL(18:2(9Z,12Z)/18:2(9Z,12Z)/20:4(5Z,8Z,11Z,14Z)/20:4(5Z,8Z,11Z,14Z)) (SMP0071830, PW072846)

Organism: Mus musculus
Category: Metabolic
Propagated by homology from PW030294

Description
Cardiolipin (CL) is an important component of the inner mitochondrial membrane where it constitutes about 20% of the total lipid composition. It is essential for the optimal function of numerous enzymes that are involved in mitochondrial energy metabolism (Wikipedia). Cardiolipin biosynthesis occurs mainly in the mitochondria, but there also exists an alternative synthesis route for CDP-diacylglycerol that takes place in the endoplasmic reticulum. This second route may supplement this pathway. All membrane-localized enzymes are coloured dark green in the image. First, dihydroxyacetone phosphate (or glycerone phosphate) from glycolysis is used by the cytosolic enzyme glycerol-3-phosphate dehydrogenase [NAD(+)] to synthesize sn-glycerol 3-phosphate. Second, the mitochondrial outer membrane enzyme glycerol-3-phosphate acyltransferase esterifies an acyl-group to the sn-1 position of sn-glycerol 3-phosphate to form 1-acyl-sn-glycerol 3-phosphate (lysophosphatidic acid or LPA). Third, the enzyme 1-acyl-sn-glycerol-3-phosphate acyltransferase converts LPA into phosphatidic acid (PA or 1,2-diacyl-sn-glycerol 3-phosphate) by esterifying an acyl-group to the sn-2 position of the glycerol backbone. PA is then transferred to the inner mitochondrial membrane to continue cardiolipin synthesis. Fourth, magnesium-dependent phosphatidate cytidylyltransferase catalyzes the conversion of PA into CDP-diacylglycerol. Fifth, CDP-diacylglycerol--glycerol-3-phosphate 3-phosphatidyltransferase synthesizes phosphatidylglycerophosphate (PGP). Sixth, phosphatidylglycerophosphatase and protein-tyrosine phosphatase dephosphorylates PGP to form phosphatidylglycerol (PG). Last, cardiolipin synthase catalyzes the synthesis of cardiolipin by transferring a phosphatidyl group from a second CDP-diacylglycerol to PG. It requires a divalent metal cation cofactor.

Reactions and transport
1. NADH + Dihydroxyacetone phosphate + Hydrogen Ion => NAD + Glycerol 3-phosphate; catalyst: Glycerol-3-phosphate dehydrogenase [NAD(+)], cytoplasmic (Gpd1)
2. Linoleoyl-CoA + Glycerol 3-phosphate => Coenzyme A + LPA(18:2(9Z,12Z)/0:0); catalyst: Glycerol-3-phosphate acyltransferase 1, mitochondrial (Gpam)
3. Linoleoyl-CoA + LPA(18:2(9Z,12Z)/0:0) => Coenzyme A + PA(18:2(9Z,12Z)/18:2(9Z,12Z)); catalyst: 1-acyl-sn-glycerol-3-phosphate acyltransferase epsilon (Agpat5)
4. Transport: PA(18:2(9Z,12Z)/18:2(9Z,12Z)) [Mitochondrial Outer Membrane] => PA(18:2(9Z,12Z)/18:2(9Z,12Z)) [Mitochondrial Inner Membrane]
5. Cytidine triphosphate + PA(18:2(9Z,12Z)/18:2(9Z,12Z)) => CDP-DG(18:2(9Z,12Z)/18:2(9Z,12Z)) + Pyrophosphate; catalyst: Phosphatidate cytidylyltransferase 2 (Cds2); EC 2.7.7.41
6. CDP-DG(18:2(9Z,12Z)/18:2(9Z,12Z)) + Glycerol 3-phosphate => Cytidine monophosphate + PGP(18:2(9Z,12Z)/18:2(9Z,12Z)); catalyst: CDP-diacylglycerol--glycerol-3-phosphate 3-phosphatidyltransferase, mitochondrial (Pgs1); EC 2.7.8.5
7. Water + PGP(18:2(9Z,12Z)/18:2(9Z,12Z)) => Phosphate + PG(18:2(9Z,12Z)/18:2(9Z,12Z)); catalyst: Phosphatidylglycerophosphatase and protein-tyrosine phosphatase 1 (Ptpmt1)
8. CDP-DG(20:4(5Z,8Z,11Z,14Z)/20:4(5Z,8Z,11Z,14Z)) + PG(18:2(9Z,12Z)/18:2(9Z,12Z)) => Cytidine monophosphate + CL(18:2(9Z,12Z)/18:2(9Z,12Z)/20:4(5Z,8Z,11Z,14Z)/20:4(5Z,8Z,11Z,14Z)); catalyst: Cardiolipin synthase (CMP-forming) (Crls1)

Linked pathways
Glycolysis via Dihydroxyacetone phosphate

Proteins
Glycerol-3-phosphate acyltransferase 1, mitochondrial (Gpam, Q61586); Phosphatidylglycerophosphatase and protein-tyrosine phosphatase 1 (Ptpmt1, Q66GT5); CDP-diacylglycerol--glycerol-3-phosphate 3-phosphatidyltransferase, mitochondrial (Pgs1, Q8BHF7); Phosphatidate cytidylyltransferase 2 (Cds2, Q99L43); 1-acyl-sn-glycerol-3-phosphate acyltransferase epsilon (Agpat5, Q9D1E8); Cardiolipin synthase (CMP-forming) (Crls1, Q80ZM8); Glycerol-3-phosphate dehydrogenase [NAD(+)], cytoplasmic (Gpd1, P13707)

Metabolites
CDP-DG(18:2(9Z,12Z)/18:2(9Z,12Z)); CDP-DG(20:4(5Z,8Z,11Z,14Z)/20:4(5Z,8Z,11Z,14Z)); CL(18:2(9Z,12Z)/18:2(9Z,12Z)/20:4(5Z,8Z,11Z,14Z)/20:4(5Z,8Z,11Z,14Z)); Coenzyme A; Cytidine monophosphate; Cytidine triphosphate; Dihydroxyacetone phosphate; Glycerol 3-phosphate; Hydrogen Ion; LPA(18:2(9Z,12Z)/0:0); Linoleoyl-CoA; NAD; NADH; PA(18:2(9Z,12Z)/18:2(9Z,12Z)); PG(18:2(9Z,12Z)/18:2(9Z,12Z)); PGP(18:2(9Z,12Z)/18:2(9Z,12Z)); Phosphate; Pyrophosphate; Water

References
PMID 22409430